One subsystem of batch_ecHMR2 (SysBioChalmers/EnzymeConstrained_humanModels), a genome-scale metabolic model of Homo sapiens: 2271 reactions and 323 genes (part 9 of 10).

1587. HMR_5023
   NH4+ [cytosol] => NH4+ [extracellular]
   Genes: RHAG

1588. HMR_5232
   HDL remnant [extracellular] => HDL remnant [lysosome]

1589. HMR_5236
   HDL [endoplasmic reticulum] => HDL [extracellular]

1590. HMR_5237
   LDL remnant [extracellular] => LDL remnant [lysosome]

1591. HMR_5240
   LDL [endoplasmic reticulum] => LDL [extracellular]

1592. HMR_5246
   chylomicron remnant [extracellular] => chylomicron remnant [lysosome]
   Genes: LDLR

1593. HMR_5295
   ATP [cytosol] + H2O [cytosol] + K+ [extracellular] + Na+ [cytosol] => ADP [cytosol] + K+ [cytosol] + Na+ [extracellular] + Pi [cytosol]
   Genes: ATP1A2 or ATP1A3 or ATP1B2 or ATP1A4 or ATP1A1

1594. HMR_5303
   ATP [cytosol] => ATP [extracellular]

1595. HMR_5413
   H+ [extracellular] + Pi [extracellular] => H+ [cytosol] + Pi [cytosol]
   Genes: SLC20A1 or SLC20A2

1596. HMR_5429
   ATP [cytosol] + H2O [cytosol] + 2 K+ [extracellular] + 3 Na+ [cytosol] => ADP [cytosol] + 2 K+ [cytosol] + 3 Na+ [extracellular] + Pi [cytosol]
   Genes: ATP1A2 or ATP1A3 or ATP1A4 or ATP1B1 or ATP1A1

1597. HMR_5430
   H+ [cytosol] + Na+ [extracellular] => H+ [extracellular] + Na+ [cytosol]
   Genes: SLC9A3 or SLC9A1 or SLC9A2 or SLC9A5 or SLC9A4 or SLC9A9

1598. HMR_5433
   K+ [cytosol] => K+ [extracellular]

1599. HMR_5451
   2 Na+ [extracellular] + taurine [extracellular] => 2 Na+ [cytosol] + taurine [cytosol]
   Genes: SLC6A6

1600. HMR_5993
   citrate [extracellular] + H+ [extracellular] => citrate [cytosol] + H+ [cytosol]

1601. HMR_5994
   citrate [extracellular] + Na+ [extracellular] => citrate [cytosol] + Na+ [cytosol]
   Genes: SLC13A2 or SLC13A5

1602. HMR_5995
   citrate [extracellular] + 2 Na+ [extracellular] => citrate [cytosol] + 2 Na+ [cytosol]
   Genes: SLC13A2

1603. HMR_5996
   citrate [extracellular] + 3 Na+ [extracellular] => citrate [cytosol] + 3 Na+ [cytosol]
   Genes: SLC7A6 or SLC13A3

1604. HMR_5997
   citrate [extracellular] + 4 Na+ [extracellular] => citrate [cytosol] + 4 Na+ [cytosol]
   Genes: SLC13A5

1605. HMR_6057
   Na+ [extracellular] + Pi [extracellular] => Na+ [cytosol] + Pi [cytosol]
   Genes: SLC17A1

1606. HMR_6059
   H+ [extracellular] + thiamin [extracellular] => H+ [cytosol] + thiamin [cytosol]
   Genes: SLC19A2 or SLC19A3

1607. HMR_6406
   ATP [cytosol] + H2O [cytosol] + lipoic acid [extracellular] + 2 Na+ [extracellular] => ADP [cytosol] + lipoic acid [cytosol] + 2 Na+ [cytosol] + Pi [cytosol]
   Genes: SLC5A6

1608. HMR_6439
   gamma-tocotrienol [extracellular] => gamma-tocotrienol [cytosol]

1609. HMR_6512
   FAD [cytosol] => FAD [extracellular]
   Genes: MTREX [SKIV2L2] or PHPT1 or MTMR1 or PLPP1 or TRNT1 or MTMR2 or SGPP1 or MTMR6 or PLPP2 or PLPP3 or SGPP2

1610. HMR_6628
   retinol [extracellular] => retinol [cytosol]

1611. HMR_7109
   benzo[a]pyrene [extracellular] => benzo[a]pyrene [cytosol]

1612. HMR_7111
   naphthalene [extracellular] => naphthalene [cytosol]

1613. HMR_7113
   aflatoxin B1 [extracellular] => aflatoxin B1 [cytosol]

1614. HMR_7115
   trichloroethene [extracellular] => trichloroethene [cytosol]

1615. HMR_7117
   bromobenzene [extracellular] => bromobenzene [cytosol]

1616. HMR_7119
   7,12-dimethylbenz[a]anthracene [extracellular] => 7,12-dimethylbenz[a]anthracene [cytosol]

1617. HMR_7121
   4-(n-nitrosomethylamino)-1-(3-pyridyl)-1-butanone [extracellular] => 4-(n-nitrosomethylamino)-1-(3-pyridyl)-1-butanone [cytosol]

1618. HMR_7123
   1-nitronaphthalene [extracellular] => 1-nitronaphthalene [cytosol]

1619. HMR_7125
   1,1-dichloroethylene [extracellular] => 1,1-dichloroethylene [cytosol]

1620. HMR_7127
   1,2-dibromoethane [extracellular] => 1,2-dibromoethane [cytosol]

1621. HMR_7223
   heparan sulfate proteoglycan [Golgi apparatus] => heparan sulfate proteoglycan [extracellular]

1622. HMR_7372
   keratan sulfate I [Golgi apparatus] => keratan sulfate I [extracellular]

1623. HMR_7453
   keratan sulfate II (core 2-linked) [Golgi apparatus] => keratan sulfate II (core 2-linked) [extracellular]

1624. HMR_7482
   keratan sulfate II (core 4-linked) [Golgi apparatus] => keratan sulfate II (core 4-linked) [extracellular]

1625. HMR_7499
   chondroitin sulfate A (GalNAc4S-GlcA) proteoglycan [Golgi apparatus] => chondroitin sulfate A (GalNAc4S-GlcA) proteoglycan [extracellular]
   Genes: SLC29A2

1626. HMR_7511
   chondroitin sulfate B - dermatan sulfate (IdoA2S-GalNAc4S) proteoglycan [Golgi apparatus] => chondroitin sulfate B - dermatan sulfate (IdoA2S-GalNAc4S) proteoglycan [extracellular]

1627. HMR_7523
   chondroitin sulfate C (GalNAc6S-GlcA) proteoglycan [Golgi apparatus] => chondroitin sulfate C (GalNAc6S-GlcA) proteoglycan [extracellular]

1628. HMR_7539
   chondroitin sulfate D (GlcNAc6S-GlcA2S) proteoglycan [Golgi apparatus] => chondroitin sulfate D (GlcNAc6S-GlcA2S) proteoglycan [extracellular]

1629. HMR_7555
   chondroitin sulfate E (GalNAc4,6diS-GlcA) proteoglycan [Golgi apparatus] => chondroitin sulfate E (GalNAc4,6diS-GlcA) proteoglycan [extracellular]

1630. HMR_7568
   UDP-glucuronate [cytosol] + UDP-N-acetylglucosamine [cytosol] => hyaluronan biosynthesis, precursor 1 [extracellular] + 2 UDP [cytosol]
   Genes: HAS3 or HAS1 or HAS2

1631. HMR_7569
   hyaluronan biosynthesis, precursor 1 [extracellular] + UDP-glucuronate [cytosol] + UDP-N-acetylglucosamine [cytosol] => hyaluronate [extracellular] + 2 UDP [cytosol]
   Genes: HAS3 or HAS1 or HAS2

1632. HMR_7579
   PA6 [Golgi apparatus] => PA6 [extracellular]

1633. HMR_7629
   ATP [cytosol] + 2 Ca2+ [cytosol] + H2O [cytosol] => ADP [cytosol] + 2 Ca2+ [extracellular] + Pi [cytosol]
   Genes: ATP2B4 or ATP2C2 or ATP2B3 or ATP2B1 or ATP2A3 or ATP2B2 or ATP2A2 or ATP2C1 or ATP2A1

1634. HMR_7630
   Ca2+ [cytosol] + 3 Na+ [extracellular] => Ca2+ [extracellular] + 3 Na+ [cytosol]
   Genes: SLC8A3 or SLC8A2 or SLC8A1

1635. HMR_7631
   Ca2+ [cytosol] + K+ [cytosol] + 4 Na+ [extracellular] => Ca2+ [extracellular] + K+ [extracellular] + 4 Na+ [cytosol]
   Genes: SLC24A1 or SLC24A4 or SLC24A2 or SLC24A3 or SLC24A5

1636. HMR_7632
   Ca2+ [cytosol] + 4 Na+ [extracellular] + NH3 [cytosol] => Ca2+ [extracellular] + 4 Na+ [cytosol] + NH3 [extracellular]
   Genes: SLC24A1 or SLC24A2

1637. HMR_7634
   3 5-hydroxy-L-tryptophan [cytosol] + 2 ATP [cytosol] + 2 H2O [cytosol] => 3 5-hydroxy-L-tryptophan [extracellular] + 2 ADP [cytosol] + 2 Pi [cytosol]
   Genes: SLC18A1 or SLC18A2

1638. HMR_7639
   D-aspartate [extracellular] + H+ [extracellular] + K+ [cytosol] + 3 Na+ [extracellular] => D-aspartate [cytosol] + H+ [cytosol] + K+ [extracellular] + 3 Na+ [cytosol]
   Genes: SLC1A3 or SLC1A6 or SLC1A1 or SLC1A2 or SLC1A7

1639. HMR_7666
   biotin [extracellular] + H+ [extracellular] => biotin [cytosol] + H+ [cytosol]
   Genes: SLC16A1

1640. HMR_7667
   ATP [cytosol] + biotin [extracellular] + H2O [cytosol] + 2 Na+ [extracellular] => ADP [cytosol] + biotin [cytosol] + 2 Na+ [cytosol] + Pi [cytosol]
   Genes: SLC5A6

1641. HMR_7680
   cys-gly [extracellular] + 2 H+ [extracellular] => cys-gly [cytosol] + 2 H+ [cytosol]
   Genes: SLC15A1 or SLC15A2

1642. HMR_7691
   ATP [cytosol] + cAMP [cytosol] + H2O [cytosol] => ADP [cytosol] + cAMP [extracellular] + Pi [cytosol]
   Genes: ABCC5 or ABCC4

1643. HMR_7692
   ATP [cytosol] + cGMP [cytosol] + H2O [cytosol] => ADP [cytosol] + cGMP [extracellular] + Pi [cytosol]
   Genes: ABCC5 or ABCC4

1644. HMR_7774
   NAD+ [cytosol] => NAD+ [extracellular]

1645. HMR_7781
   ADP [cytosol] => ADP [extracellular]

1646. HMR_7787
   CTP [cytosol] => CTP [extracellular]

1647. HMR_7904
   Na+ [extracellular] + selenate [extracellular] => Na+ [cytosol] + selenate [cytosol]
   Genes: SLC13A1

1648. HMR_7964
   ATP [cytosol] + estrone-glucuronide [cytosol] + H2O [cytosol] => ADP [cytosol] + estrone-glucuronide [extracellular] + Pi [cytosol]
   Genes: ABCC3

1649. HMR_7967
   androsterone-glucuronide [cytosol] + ATP [cytosol] + H2O [cytosol] => ADP [cytosol] + androsterone-glucuronide [extracellular] + Pi [cytosol]
   Genes: ABCC1

1650. HMR_7982
   ATP [cytosol] + etiocholan-3alpha-ol-17-one 3-glucuronide [cytosol] + H2O [cytosol] => ADP [cytosol] + etiocholan-3alpha-ol-17-one 3-glucuronide [extracellular] + Pi [cytosol]
   Genes: ABCC1

1651. HMR_7986
   16-glucuronide-estriol [cytosol] + ATP [cytosol] + H2O [cytosol] => 16-glucuronide-estriol [extracellular] + ADP [cytosol] + Pi [cytosol]
   Genes: ABCC1

1652. HMR_7990
   5alpha-dihydrotestosterone-glucuronide [cytosol] + ATP [cytosol] + H2O [cytosol] => 5alpha-dihydrotestosterone-glucuronide [extracellular] + ADP [cytosol] + Pi [cytosol]
   Genes: ABCC1

1653. HMR_8002
   24R,25-dihyoxyvitamin D2 [cytosol] => 24R,25-dihyoxyvitamin D2 [extracellular]

1654. HMR_8007
   (24R)-24,25-dihydroxycalciol [cytosol] => (24R)-24,25-dihydroxycalciol [extracellular]

1655. HMR_8015
   vitamin D3 [cytosol] => vitamin D3 [extracellular]

1656. HMR_8090
   L-3-amino-isobutanoate [cytosol] => L-3-amino-isobutanoate [extracellular]

1657. HMR_8095
   norepinephrine sulfate [cytosol] => norepinephrine sulfate [extracellular]

1658. HMR_8103
   4-pyridoxate [cytosol] + ATP [cytosol] + H2O [cytosol] => 4-pyridoxate [extracellular] + ADP [cytosol] + Pi [cytosol]

1659. HMR_8343
   L-arabitol [cytosol] => L-arabitol [extracellular]

1660. HMR_8364
   acetone [extracellular] + H+ [extracellular] => acetone [cytosol] + H+ [cytosol]
   Genes: SLC16A7 or SLC16A3 or SLC16A1

1661. HMR_8408
   H2O2 [cytosol] => H2O2 [extracellular]

1662. HMR_8536
   tyramine-O-sulfate [cytosol] => tyramine-O-sulfate [extracellular]

1663. HMR_8612
   aquacob(III)alamin [extracellular] => aquacob(III)alamin [cytosol]

1664. HMR_8656
   calcitroic acid [cytosol] => calcitroic acid [extracellular]

1665. HMR_8686
   3-mercaptolactate-cysteine-disulfide [cytosol] => 3-mercaptolactate-cysteine-disulfide [extracellular]

1666. HMR_8714
   retinoyl-glucuronide [cytosol] => retinoyl-glucuronide [extracellular]

1667. HMR_8718
   13-cis-retinoyl-glucuronide [cytosol] => 13-cis-retinoyl-glucuronide [extracellular]

1668. HMR_8720
   fatty acid-retinol pool [cytosol] => fatty acid-retinol pool [extracellular]

1669. HMR_8723
   dopamine-3-O-sulfate [cytosol] => dopamine-3-O-sulfate [extracellular]

1670. HMR_8732
   3 Na+ [extracellular] + selenate [extracellular] => 3 Na+ [cytosol] + selenate [cytosol]
   Genes: SLC13A1

1671. HMR_8760
   D-tagatose [extracellular] => D-tagatose [cytosol]

1672. HMR_8849
   3,5,3-triiodothyronine-4-sulfate [cytosol] => 3,5,3-triiodothyronine-4-sulfate [extracellular]

1673. HMR_8850
   ATP [cytosol] + H2O [cytosol] + testosterone glucuronide [cytosol] => ADP [cytosol] + Pi [cytosol] + testosterone glucuronide [extracellular]
   Genes: ABCC1

1674. HMR_8853
   3 Na+ [extracellular] + thiosulfate [extracellular] => 3 Na+ [cytosol] + thiosulfate [cytosol]
   Genes: SLC13A1

1675. HMR_8889
   betaine [extracellular] + 2 Na+ [extracellular] => betaine [cytosol] + 2 Na+ [cytosol]
   Genes: SLC6A12

1676. HMR_8892
   ATP [cytosol] + H2O [cytosol] + K+ [extracellular] => ADP [cytosol] + K+ [cytosol] + Pi [cytosol]
   Genes: ATP12A or ATP4A or ATP4B

1677. HMR_8893
   glycerate [cytosol] => glycerate [extracellular]

1678. HMR_8913
   lactose [Golgi apparatus] => lactose [cytosol]

1679. HMR_8922
   2 ATP [cytosol] + 2 H2O [cytosol] + 3 L-metanephrine [cytosol] => 2 ADP [cytosol] + 3 L-metanephrine [extracellular] + 2 Pi [cytosol]

1680. HMR_8923
   ATP [cytosol] + H2O [cytosol] + phylloquinone [extracellular] => ADP [cytosol] + phylloquinone [cytosol] + Pi [cytosol]

1681. HMR_8925
   Na+ [extracellular] + NH3 [cytosol] => Na+ [cytosol] + NH3 [extracellular]
   Genes: SLC9A3 or SLC9A1 or SLC9A2

1682. HMR_8929
   D-proline [extracellular] + H+ [extracellular] => D-proline [cytosol] + H+ [cytosol]
   Genes: SLC36A1

1683. HMR_8930
   ATP [cytosol] + H2O [cytosol] + 2 Na+ [extracellular] + pantothenate [extracellular] => ADP [cytosol] + 2 Na+ [cytosol] + pantothenate [cytosol] + Pi [cytosol]
   Genes: SLC5A6

1684. HMR_9196
   Fe3+ [extracellular] => Fe3+ [cytosol]
   Genes: HEPH or SLC40A1

1685. HMR_9607
   2 Na+ [extracellular] + pantothenate [extracellular] => 2 Na+ [cytosol] + pantothenate [cytosol]
   Genes: SLC5A6

1686. HMR 9608
   lipoic acid [extracellular] + 2 Na+ [extracellular] => lipoic acid [cytosol] + 2 Na+ [cytosol]
   Genes: SLC5A6

1687. HMR 9609
   biotin [extracellular] + 2 Na+ [extracellular] => biotin [cytosol] + 2 Na+ [cytosol]
   Genes: SLC5A6

1688. Na+/succinate symporter
   Na+ [extracellular] + succinate [extracellular] => Na+ [cytosol] + succinate [cytosol]
   Genes: SLC13A2

1689. HMR_9636
   L-iduronic acid [cytosol] => L-iduronic acid [extracellular]

1690. HMR 9652
   homovanillate [cytosol] => homovanillate [extracellular]

1691. HMR 9720
   dolichol [cytosol] => dolichol [extracellular]

1692. HMR_8071
   (S)-3-sulfolactate [cytosol] => (S)-3-sulfolactate [extracellular]

1693. (reversible)
   NH3 [extracellular] => NH3 [cytosol]
   Genes: RHAG

1694. (reversible)
   H2O [extracellular] => H2O [cytosol]
   Genes: AQP6 or SLC5A1 or AQP8 or AQP10 or AQP5 or AQP7 or AQP3 or AQP2 or AQP4 or AQP1

1695. (reversible)
   O2 [extracellular] => O2 [cytosol]

1696. (reversible)
   CO2 [extracellular] => CO2 [cytosol]

1697. (reversible)
   NH4+ [extracellular] => NH4+ [cytosol]
   Genes: RHAG

1698. (reversible)
   ATP [extracellular] => ATP [cytosol]

1699. (reversible)
   FAD [extracellular] => FAD [cytosol]
   Genes: MTREX [SKIV2L2] or PHPT1 or MTMR1 or PLPP1 or TRNT1 or MTMR2 or SGPP1 or MTMR6 or PLPP2 or PLPP3 or SGPP2

1700. (reversible)
   H2O2 [extracellular] => H2O2 [cytosol]

1701. HMR 9581
   guanidine [cytosol] => guanidine [extracellular]
   Genes: SLC22A3 or SLC22A1

1702. HMR 9582
   guanidine [extracellular] + H+ [extracellular] => guanidine [cytosol] + H+ [cytosol]
   Genes: SLC47A1 or SLC47A2

1703. (reversible)
   guanidine [extracellular] => guanidine [cytosol]
   Genes: SLC22A3 or SLC22A1

1704. HMR 9583
   metformin [cytosol] => metformin [extracellular]
   Genes: SLC22A2 or SLC22A1

1705. HMR 9584
   H+ [extracellular] + metformin [extracellular] => H+ [cytosol] + metformin [cytosol]
   Genes: SLC47A1 or SLC47A2

1706. (reversible)
   metformin [extracellular] => metformin [cytosol]
   Genes: SLC22A2 or SLC22A1

1707. HMR 0191
   tridecylic acid [extracellular] => tridecylic acid [cytosol]
   Genes: SLC27A6 or FABP3 or SLC27A1 or CD36 or SLC27A3 or FABP2 or FABP1 or FABP7 or FABP5 or SLC27A4 or FABP6 or FABP4 or FABP12 or FABP9

1708. HMR 0194
   ATP [cytosol] + H2O [cytosol] + tridecylic acid [cytosol] => ADP [cytosol] + Pi [cytosol] + tridecylic acid [extracellular]
   Genes: ABCA1

1709. HMR 0208
   physeteric acid [extracellular] => physeteric acid [cytosol]
   Genes: SLC27A6 or FABP3 or SLC27A1 or CD36 or SLC27A3 or FABP2 or FABP1 or FABP7 or FABP5 or SLC27A4 or FABP6 or FABP4 or FABP12 or FABP9

1710. HMR 0211
   ATP [cytosol] + H2O [cytosol] + physeteric acid [cytosol] => ADP [cytosol] + physeteric acid [extracellular] + Pi [cytosol]
   Genes: ABCA1

1711. HMR_0212
   pentadecylic acid [extracellular] => pentadecylic acid [cytosol]
   Genes: SLC27A6 or FABP3 or SLC27A1 or CD36 or SLC27A3 or FABP2 or FABP1 or FABP7 or FABP5 or SLC27A4 or FABP6 or FABP4 or FABP12 or FABP9

1712. HMR 0215
   ATP [cytosol] + H2O [cytosol] + pentadecylic acid [cytosol] => ADP [cytosol] + pentadecylic acid [extracellular] + Pi [cytosol]
   Genes: ABCA1

1713. HMR_0216
   palmitate [extracellular] => palmitate [cytosol]
   Genes: SLC27A6 or FABP3 or SLC27A1 or CD36 or SLC27A3 or FABP2 or FABP1 or FABP7 or FABP5 or SLC27A4 or FABP6 or FABP4 or FABP12 or FABP9

1714. HMR_0224
   ATP [cytosol] + H2O [cytosol] + palmitate [cytosol] => ADP [cytosol] + palmitate [extracellular] + Pi [cytosol]
   Genes: ABCA1

1715. HMR_8939
   Na+ [extracellular] + palmitate [extracellular] => Na+ [cytosol] + palmitate [cytosol]
   Genes: SLC27A6 or SLC27A1 or SLC27A3 or SLC27A4

1716. HMR_0225
   palmitolate [extracellular] => palmitolate [cytosol]
   Genes: SLC27A6 or FABP3 or SLC27A1 or CD36 or SLC27A3 or FABP2 or FABP1 or FABP7 or FABP5 or SLC27A4 or FABP6 or FABP4 or FABP12 or FABP9

1717. HMR_0231
   ATP [cytosol] + H2O [cytosol] + palmitolate [cytosol] => ADP [cytosol] + palmitolate [extracellular] + Pi [cytosol]
   Genes: ABCA1

1718. HMR_0248
   stearate [extracellular] => stearate [cytosol]
   Genes: SLC27A6 or FABP3 or SLC27A1 or CD36 or SLC27A3 or FABP2 or FABP1 or FABP7 or FABP5 or SLC27A4 or FABP6 or FABP4 or FABP12 or FABP9

1719. HMR 0253
   ATP [cytosol] + H2O [cytosol] + stearate [cytosol] => ADP [cytosol] + Pi [cytosol] + stearate [extracellular]
   Genes: ABCA1

1720. HMR_8941
   Na+ [extracellular] + stearate [extracellular] => Na+ [cytosol] + stearate [cytosol]
   Genes: SLC27A6 or SLC27A1 or SLC27A3 or SLC27A4

1721. HMR_0262
   oleate [extracellular] => oleate [cytosol]
   Genes: SLC27A6 or FABP3 or SLC27A1 or CD36 or SLC27A3 or FABP2 or FABP1 or FABP7 or FABP5 or SLC27A4 or FABP6 or FABP4 or FABP12 or FABP9

1722. HMR_0265
   ATP [cytosol] + H2O [cytosol] + oleate [cytosol] => ADP [cytosol] + oleate [extracellular] + Pi [cytosol]
   Genes: ABCA1

1723. HMR_8940
   Na+ [extracellular] + oleate [extracellular] => Na+ [cytosol] + oleate [cytosol]
   Genes: SLC27A6 or SLC27A1 or SLC27A3 or SLC27A4

1724. HMR 0278
   nonadecylic acid [extracellular] => nonadecylic acid [cytosol]
   Genes: SLC27A6 or FABP3 or SLC27A1 or CD36 or SLC27A3 or FABP2 or FABP1 or FABP7 or FABP5 or SLC27A4 or FABP6 or FABP4 or FABP12 or FABP9

1725. HMR 0281
   ATP [cytosol] + H2O [cytosol] + nonadecylic acid [cytosol] => ADP [cytosol] + nonadecylic acid [extracellular] + Pi [cytosol]
   Genes: ABCA1

1726. HMR 0326
   tricosanoic acid [extracellular] => tricosanoic acid [cytosol]
   Genes: SLC27A6 or FABP3 or SLC27A1 or CD36 or SLC27A3 or FABP2 or FABP1 or FABP7 or FABP5 or SLC27A4 or FABP6 or FABP4 or FABP12 or FABP9

1727. HMR 0329
   ATP [cytosol] + H2O [cytosol] + tricosanoic acid [cytosol] => ADP [cytosol] + Pi [cytosol] + tricosanoic acid [extracellular]
   Genes: ABCA1

1728. HMR 0344
   ximenic acid [extracellular] => ximenic acid [cytosol]
   Genes: SLC27A6 or FABP3 or SLC27A1 or CD36 or SLC27A3 or FABP2 or FABP1 or FABP7 or FABP5 or SLC27A4 or FABP6 or FABP4 or FABP12 or FABP9

1729. HMR 0347
   ATP [cytosol] + H2O [cytosol] + ximenic acid [cytosol] => ADP [cytosol] + Pi [cytosol] + ximenic acid [extracellular]
   Genes: ABCA1

1730. HMR_0352
   stearidonic acid [extracellular] => stearidonic acid [cytosol]
   Genes: SLC27A6 or FABP3 or SLC27A1 or CD36 or SLC27A3 or FABP2 or FABP1 or FABP7 or FABP5 or SLC27A4 or FABP6 or FABP4 or FABP12 or FABP9

1731. HMR_0355
   ATP [cytosol] + H2O [cytosol] + stearidonic acid [cytosol] => ADP [cytosol] + Pi [cytosol] + stearidonic acid [extracellular]
   Genes: ABCA1

1732. HMR_0356
   omega-3-arachidonic acid [extracellular] => omega-3-arachidonic acid [cytosol]
   Genes: SLC27A6 or FABP3 or SLC27A1 or CD36 or SLC27A3 or FABP2 or FABP1 or FABP7 or FABP5 or SLC27A4 or FABP6 or FABP4 or FABP12 or FABP9

1733. HMR 0359
   ATP [cytosol] + H2O [cytosol] + omega-3-arachidonic acid [cytosol] => ADP [cytosol] + omega-3-arachidonic acid [extracellular] + Pi [cytosol]
   Genes: ABCA1

1734. HMR_0444
   glycerol [cytosol] => glycerol [extracellular]
   Genes: AQP7 or AQP3

1735. (reversible)
   glycerol [extracellular] => glycerol [cytosol]
   Genes: AQP7 or AQP3

1736. HMR 0770
   glucosylceramide pool [cytosol] => glucosylceramide pool [extracellular]
   Genes: GLTP

1737. (reversible)
   glucosylceramide pool [extracellular] => glucosylceramide pool [cytosol]
   Genes: GLTP

1738. HMR_0782
   sphingosine-1-phosphate [cytosol] => sphingosine-1-phosphate [extracellular]

1739. (reversible)
   sphingosine-1-phosphate [extracellular] => sphingosine-1-phosphate [cytosol]

1740. HMR_2013
   aldosterone [cytosol] => aldosterone [extracellular]

1741. (reversible)
   aldosterone [extracellular] => aldosterone [cytosol]

1742. HMR 3951
   Na+ [cytosol] + sulfite [cytosol] => Na+ [extracellular] + sulfite [extracellular]

1743. (reversible)
   Na+ [extracellular] + sulfite [extracellular] => Na+ [cytosol] + sulfite [cytosol]

1744. HMR_3959
   O2- [cytosol] => O2- [extracellular]

1745. (reversible)
   O2- [extracellular] => O2- [cytosol]

1746. HMR_4062
   pyridoxal [cytosol] => pyridoxal [extracellular]

1747. (reversible)
   pyridoxal [extracellular] => pyridoxal [cytosol]

1748. HMR_4063
   pyridoxal-phosphate [cytosol] => pyridoxal-phosphate [extracellular]

1749. (reversible)
   pyridoxal-phosphate [extracellular] => pyridoxal-phosphate [cytosol]

1750. HMR_4249
   xanthurenate [cytosol] => xanthurenate [extracellular]

1751. (reversible)
   xanthurenate [extracellular] => xanthurenate [cytosol]

1752. HMR_4321
   fructose [cytosol] => fructose [extracellular]
   Genes: SLC2A9 or SLC2A11 or SLC2A8 or SLC2A5 or SLC2A2 or SLC2A7

1753. HMR_8872
   fructose [extracellular] + Na+ [extracellular] => fructose [cytosol] + Na+ [cytosol]
   Genes: SLC5A9

1754. (reversible)
   fructose [extracellular] => fructose [cytosol]
   Genes: SLC2A9 or SLC2A11 or SLC2A8 or SLC2A5 or SLC2A2 or SLC2A7

1755. HMR_4432
   methylimidazoleacetic acid [cytosol] => methylimidazoleacetic acid [extracellular]

1756. (reversible)
   methylimidazoleacetic acid [extracellular] => methylimidazoleacetic acid [cytosol]

1757. HMR_4845
   adenosine [extracellular] + Na+ [extracellular] => adenosine [cytosol] + Na+ [cytosol]
   Genes: SLC28A2 or SLC28A1 or SLC28A3

1758. HMR_5032
   adenosine [cytosol] => adenosine [extracellular]
   Genes: SLC29A1 or SLC29A4 or SLC29A2

1759. HMR_6355
   adenosine [extracellular] + 2 Na+ [extracellular] => adenosine [cytosol] + 2 Na+ [cytosol]
   Genes: SLC28A3

1760. (reversible)
   adenosine [extracellular] => adenosine [cytosol]
   Genes: SLC29A1 or SLC29A4 or SLC29A2

1761. HMR_4847
   adenine [cytosol] => adenine [extracellular]
   Genes: SLC29A2

1762. (reversible)
   adenine [extracellular] => adenine [cytosol]
   Genes: SLC29A2

1763. HMR_4848
   hypoxanthine [cytosol] => hypoxanthine [extracellular]
   Genes: SLC29A2

1764. (reversible)
   hypoxanthine [extracellular] => hypoxanthine [cytosol]
   Genes: SLC29A2

1765. HMR_4858
   galactose [cytosol] => galactose [extracellular]
   Genes: SLC2A3 or SLC2A1 or SLC2A8 or SLC2A2 or SLC2A10

1766. HMR_8876
   galactose [extracellular] + Na+ [extracellular] => galactose [cytosol] + Na+ [cytosol]
   Genes: SLC5A9

1767. HMR_8877
   galactose [extracellular] + 2 Na+ [extracellular] => galactose [cytosol] + 2 Na+ [cytosol]
   Genes: SLC5A1

1768. (reversible)
   galactose [extracellular] => galactose [cytosol]
   Genes: SLC2A3 or SLC2A1 or SLC2A8 or SLC2A2 or SLC2A10

1769. HMR_4861
   inositol [cytosol] => inositol [extracellular]
   Genes: SLC2A13

1770. HMR_8911
   inositol [extracellular] + Na+ [extracellular] => inositol [cytosol] + Na+ [cytosol]
   Genes: SLC5A3

1771. HMR_8912
   inositol [extracellular] + 2 Na+ [extracellular] => inositol [cytosol] + 2 Na+ [cytosol]
   Genes: SLC5A11 or SLC5A3

1772. HMR_9611
   H+ [extracellular] + inositol [extracellular] => H+ [cytosol] + inositol [cytosol]
   Genes: SLC2A13

1773. (reversible)
   inositol [extracellular] => inositol [cytosol]
   Genes: SLC2A13

1774. HMR_4875
   orotate [cytosol] => orotate [extracellular]

1775. (reversible)
   orotate [extracellular] => orotate [cytosol]

1776. HMR_4882
   uracil [cytosol] => uracil [extracellular]
   Genes: SLC29A2

1777. (reversible)
   uracil [extracellular] => uracil [cytosol]
   Genes: SLC29A2

1778. HMR_4931
   cystine [extracellular] + glutamate [cytosol] => cystine [cytosol] + glutamate [extracellular]
   Genes: SLC7A11 or SLC3A2

1779. HMR_4932
   glutamate [extracellular] + H+ [extracellular] + K+ [cytosol] + 3 Na+ [extracellular] => glutamate [cytosol] + H+ [cytosol] + K+ [extracellular] + 3 Na+ [cytosol]
   Genes: SLC1A3 or SLC1A6 or SLC1A1 or SLC1A2 or SLC1A7

1780. HMR_5332
   ATP [cytosol] + glutamate [cytosol] + H2O [cytosol] => ADP [cytosol] + glutamate [extracellular] + Pi [cytosol]
   Genes: SLC17A6 or SLC17A7 or SLC17A8

1781. HMR_5330
   glutamate [extracellular] + Na+ [extracellular] => glutamate [cytosol] + Na+ [cytosol]
   Genes: SLC1A3 or SLC1A6 or SLC1A1 or SLC1A2 or SLC1A7 or SLC6A19 or SLC25A20

1782. HMR_4947
   UTP [cytosol] => UTP [extracellular]

1783. (reversible)
   UTP [extracellular] => UTP [cytosol]

1784. HMR_4948
   acetaldehyde [cytosol] => acetaldehyde [extracellular]

1785. (reversible)
   acetaldehyde [extracellular] => acetaldehyde [cytosol]

1786. HMR_4949
   urea [cytosol] => urea [extracellular]
   Genes: AQP9 or SLC14A2 or SLC14A1

1787. (reversible)
   urea [extracellular] => urea [cytosol]
   Genes: AQP9 or SLC14A2 or SLC14A1

1788. HMR_8861
   H2O [cytosol] + urea [cytosol] => H2O [extracellular] + urea [extracellular]
   Genes: SLC14A2 or SLC14A1

1789. (reversible)
   H2O [extracellular] + urea [extracellular] => H2O [cytosol] + urea [cytosol]
   Genes: SLC14A2 or SLC14A1

1790. HMR_4958
   ribose [cytosol] => ribose [extracellular]

1791. (reversible)
   ribose [extracellular] => ribose [cytosol]

1792. HMR_4969
   nicotinamide [cytosol] => nicotinamide [extracellular]

1793. (reversible)
   nicotinamide [extracellular] => nicotinamide [cytosol]

1794. HMR_4973
   mannose [cytosol] => mannose [extracellular]
   Genes: SLC2A3 or SLC2A1 or SLC2A2

1795. HMR_4975
   mannose [extracellular] + Na+ [extracellular] => mannose [cytosol] + Na+ [cytosol]
   Genes: SLC5A9

1796. (reversible)
   mannose [extracellular] => mannose [cytosol]
   Genes: SLC2A3 or SLC2A1 or SLC2A2

1797. HMR_4980
   thymine [cytosol] => thymine [extracellular]
   Genes: SLC29A2

1798. (reversible)
   thymine [extracellular] => thymine [cytosol]
   Genes: SLC29A2

1799. HMR_4982
   sarcosine [cytosol] => sarcosine [extracellular]

1800. (reversible)
   sarcosine [extracellular] => sarcosine [cytosol]

1801. HMR_4983
   Na+ [extracellular] + thymidine [extracellular] => Na+ [cytosol] + thymidine [cytosol]
   Genes: SLC28A1

1802. HMR_5034
   thymidine [cytosol] => thymidine [extracellular]
   Genes: SLC29A1 or SLC29A2

1803. HMR_6356
   2 Na+ [extracellular] + thymidine [extracellular] => 2 Na+ [cytosol] + thymidine [cytosol]
   Genes: SLC28A3

1804. (reversible)
   thymidine [extracellular] => thymidine [cytosol]
   Genes: SLC29A1 or SLC29A2

1805. HMR_4985
   guanine [cytosol] => guanine [extracellular]
   Genes: SLC29A2

1806. (reversible)
   guanine [extracellular] => guanine [cytosol]
   Genes: SLC29A2

1807. HMR_4989
   nicotinate [cytosol] => nicotinate [extracellular]

1808. (reversible)
   nicotinate [extracellular] => nicotinate [cytosol]

1809. HMR_4990
   H2S [cytosol] => H2S [extracellular]

1810. (reversible)
   H2S [extracellular] => H2S [cytosol]

1811. HMR_4992
   creatine [cytosol] => creatine [extracellular]

1812. HMR_8429
   creatine [extracellular] + 2 Na+ [extracellular] => creatine [cytosol] + 2 Na+ [cytosol]
   Genes: SLC6A8 or SLC6A10P

1813. (reversible)
   creatine [extracellular] => creatine [cytosol]

1814. HMR_4993
   pyridoxine [cytosol] => pyridoxine [extracellular]

1815. (reversible)
   pyridoxine [extracellular] => pyridoxine [cytosol]

1816. HMR_4994
   spermidine [cytosol] => spermidine [extracellular]
   Genes: SLC22A1

1817. (reversible)
   spermidine [extracellular] => spermidine [cytosol]
   Genes: SLC22A1

1818. HMR_4999
   histamine [cytosol] => histamine [extracellular]
   Genes: SLC22A2 or SLC22A3 or SLC22A1

1819. (reversible)
   histamine [extracellular] => histamine [cytosol]
   Genes: SLC22A2 or SLC22A3 or SLC22A1

1820. HMR_7633
   2 ATP [cytosol] + 2 H2O [cytosol] + 3 histamine [cytosol] => 2 ADP [cytosol] + 3 histamine [extracellular] + 2 Pi [cytosol]
   Genes: SLC18A1 or SLC18A2

1821. HMR_5000
   ethanol [cytosol] => ethanol [extracellular]

1822. (reversible)
   ethanol [extracellular] => ethanol [cytosol]

1823. HMR_5002
   ribitol [cytosol] => ribitol [extracellular]

1824. (reversible)
   ribitol [extracellular] => ribitol [cytosol]

1825. HMR_5003
   cytidine [cytosol] => cytidine [extracellular]
   Genes: SLC29A1 or SLC29A2

1826. HMR_5038
   cytidine [extracellular] + Na+ [extracellular] => cytidine [cytosol] + Na+ [cytosol]
   Genes: SLC28A1

1827. HMR_6361
   cytidine [extracellular] + 2 Na+ [extracellular] => cytidine [cytosol] + 2 Na+ [cytosol]
   Genes: SLC28A3

1828. (reversible)
   cytidine [extracellular] => cytidine [cytosol]
   Genes: SLC29A1 or SLC29A2

1829. HMR_5008
   deoxyuridine [cytosol] => deoxyuridine [extracellular]
   Genes: SLC29A1 or SLC29A2

1830. HMR_6352
   deoxyuridine [extracellular] + Na+ [extracellular] => deoxyuridine [cytosol] + Na+ [cytosol]
   Genes: SLC28A2 or SLC28A1 or SLC28A3

1831. HMR 6362
   deoxyuridine [extracellular] + 2 Na+ [extracellular] => deoxyuridine [cytosol] + 2 Na+ [cytosol]
   Genes: SLC28A3

1832. (reversible)
   deoxyuridine [extracellular] => deoxyuridine [cytosol]
   Genes: SLC29A1 or SLC29A2

1833. HMR_5009
   NO [cytosol] => NO [extracellular]

1834. (reversible)
   NO [extracellular] => NO [cytosol]

1835. HMR_5010
   pyridoxamine [cytosol] => pyridoxamine [extracellular]

1836. (reversible)
   pyridoxamine [extracellular] => pyridoxamine [cytosol]

1837. HMR_5011
   methylglyoxal [cytosol] => methylglyoxal [extracellular]

1838. (reversible)
   methylglyoxal [extracellular] => methylglyoxal [cytosol]

1839. HMR_5013
   spermine [cytosol] => spermine [extracellular]
   Genes: SLC22A1

1840. (reversible)
   spermine [extracellular] => spermine [cytosol]
   Genes: SLC22A1

1841. HMR_5021
   ascorbate [extracellular] + Na+ [extracellular] => ascorbate [cytosol] + Na+ [cytosol]
   Genes: SLC23A2 or SLC23A1

1842. HMR_8618
   ascorbate [cytosol] => ascorbate [extracellular]

1843. HMR_6275
   ascorbate [extracellular] + 2 Na+ [extracellular] => ascorbate [cytosol] + 2 Na+ [cytosol]
   Genes: SLC23A2 or SLC23A1

1844. (reversible)
   ascorbate [extracellular] => ascorbate [cytosol]

1845. HMR_5029
   glucose [cytosol] => glucose [extracellular]
   Genes: SLC2A3 or SLC2A9 or SLC2A1 or SLC2A11 or SLC2A8 or SLC5A2 or SLC2A5 or SLC2A12 or SLC2A6 or SLC2A2 or SLC2A14 or SLC2A4 or SLC2A7 or SLC2A10

1846. HMR_5450
   glucose [extracellular] + Na+ [extracellular] => glucose [cytosol] + Na+ [cytosol]
   Genes: SLC5A9 or SLC5A2 or SLC5A12 or SLC5A10 or SLC5A11

1847. HMR_8884
   glucose [extracellular] + 2 Na+ [extracellular] => glucose [cytosol] + 2 Na+ [cytosol]
   Genes: SLC5A1

1848. (reversible)
   glucose [extracellular] => glucose [cytosol]
   Genes: SLC2A3 or SLC2A9 or SLC2A1 or SLC2A11 or SLC2A8 or SLC5A2 or SLC2A5 or SLC2A12 or SLC2A6 or SLC2A2 or SLC2A14 or SLC2A4 or SLC2A7 or SLC2A10

1849. HMR_5035
   uridine [cytosol] => uridine [extracellular]
   Genes: SLC29A1 or SLC29A2

1850. HMR_6351
   Na+ [extracellular] + uridine [extracellular] => Na+ [cytosol] + uridine [cytosol]
   Genes: SLC28A2 or SLC28A1

1851. HMR_6358
   2 Na+ [extracellular] + uridine [extracellular] => 2 Na+ [cytosol] + uridine [cytosol]
   Genes: SLC28A3

1852. (reversible)
   uridine [extracellular] => uridine [cytosol]
   Genes: SLC29A1 or SLC29A2

1853. HMR_5037
   guanosine [cytosol] => guanosine [extracellular]
   Genes: SLC29A1 or SLC29A2

1854. HMR_5129
   guanosine [extracellular] + Na+ [extracellular] => guanosine [cytosol] + Na+ [cytosol]
   Genes: SLC28A2 or SLC28A3

1855. HMR_6360
   guanosine [extracellular] + 2 Na+ [extracellular] => guanosine [cytosol] + 2 Na+ [cytosol]
   Genes: SLC28A3

1856. (reversible)
   guanosine [extracellular] => guanosine [cytosol]
   Genes: SLC29A1 or SLC29A2

1857. HMR_5039
   deoxyadenosine [extracellular] + Na+ [extracellular] => deoxyadenosine [cytosol] + Na+ [cytosol]
   Genes: SLC28A1

1858. HMR_6367
   deoxyadenosine [cytosol] => deoxyadenosine [extracellular]
   Genes: SLC29A1 or SLC29A2

1859. HMR 6363
   deoxyadenosine [extracellular] + 2 Na+ [extracellular] => deoxyadenosine [cytosol] + 2 Na+ [cytosol]
   Genes: SLC28A3

1860. (reversible)
   deoxyadenosine [extracellular] => deoxyadenosine [cytosol]
   Genes: SLC29A1 or SLC29A2

1861. HMR_5040
   deoxycytidine [extracellular] + Na+ [extracellular] => deoxycytidine [cytosol] + Na+ [cytosol]
   Genes: SLC28A1

1862. HMR_6368
   deoxycytidine [cytosol] => deoxycytidine [extracellular]
   Genes: SLC29A1 or SLC29A2

1863. HMR 6364
   deoxycytidine [extracellular] + 2 Na+ [extracellular] => deoxycytidine [cytosol] + 2 Na+ [cytosol]
   Genes: SLC28A3

1864. (reversible)
   deoxycytidine [extracellular] => deoxycytidine [cytosol]
   Genes: SLC29A1 or SLC29A2

1865. HMR_5041
   deoxyguanosine [extracellular] + Na+ [extracellular] => deoxyguanosine [cytosol] + Na+ [cytosol]
   Genes: SLC28A2

1866. HMR_6366
   deoxyguanosine [cytosol] => deoxyguanosine [extracellular]
   Genes: SLC29A1 or SLC29A2

1867. HMR 6359
   deoxyguanosine [extracellular] + 2 Na+ [extracellular] => deoxyguanosine [cytosol] + 2 Na+ [cytosol]
   Genes: SLC28A3

1868. (reversible)
   deoxyguanosine [extracellular] => deoxyguanosine [cytosol]
   Genes: SLC29A1 or SLC29A2

1869. HMR_5042
   inosine [cytosol] => inosine [extracellular]
   Genes: SLC29A1 or SLC29A2

1870. HMR_6353
   inosine [extracellular] + Na+ [extracellular] => inosine [cytosol] + Na+ [cytosol]
   Genes: SLC28A2 or SLC28A3

1871. HMR_6357
   inosine [extracellular] + 2 Na+ [extracellular] => inosine [cytosol] + 2 Na+ [cytosol]
   Genes: SLC28A3

1872. (reversible)
   inosine [extracellular] => inosine [cytosol]
   Genes: SLC29A1 or SLC29A2

1873. HMR_5198
   albumin [cytosol] => albumin [extracellular]

1874. (reversible)
   albumin [extracellular] => albumin [cytosol]

1875. HMR_5200
   antichymotrypsin [cytosol] => antichymotrypsin [extracellular]

1876. (reversible)
   antichymotrypsin [extracellular] => antichymotrypsin [cytosol]

1877. HMR_5202
   antitrypsin [cytosol] => antitrypsin [extracellular]

1878. (reversible)
   antitrypsin [extracellular] => antitrypsin [cytosol]

1879. HMR_5206
   apoA1 [cytosol] => apoA1 [extracellular]

1880. (reversible)
   apoA1 [extracellular] => apoA1 [cytosol]

1881. HMR_5213
   fibrinogen [cytosol] => fibrinogen [extracellular]

1882. (reversible)
   fibrinogen [extracellular] => fibrinogen [cytosol]

1883. HMR_5215
   haptoglobin [cytosol] => haptoglobin [extracellular]

1884. (reversible)
   haptoglobin [extracellular] => haptoglobin [cytosol]

1885. HMR_5216
   plasminogen [cytosol] => plasminogen [extracellular]

1886. (reversible)
   plasminogen [extracellular] => plasminogen [cytosol]

1887. HMR_5219
   prothrombin [cytosol] => prothrombin [extracellular]

1888. (reversible)
   prothrombin [extracellular] => prothrombin [cytosol]

1889. HMR_5221
   m00186c [cytosol] => m00186s [extracellular]

1890. (reversible)
   m00186s [extracellular] => m00186c [cytosol]

1891. HMR_5231
   LPL [cytosol] => LPL [extracellular]

1892. (reversible)
   LPL [extracellular] => LPL [cytosol]

1893. HMR_5296
   methanol [cytosol] => methanol [extracellular]

1894. (reversible)
   methanol [extracellular] => methanol [cytosol]

1895. HMR_5328
   aspartate [extracellular] + Na+ [extracellular] => aspartate [cytosol] + Na+ [cytosol]
   Genes: SLC1A3 or SLC1A6 or SLC1A1 or SLC1A2 or SLC25A20

1896. HMR_9737
   aspartate [cytosol] => aspartate [extracellular]

1897. HMR_5447
   aspartate [extracellular] + H+ [extracellular] + K+ [cytosol] + 3 Na+ [extracellular] => aspartate [cytosol] + H+ [cytosol] + K+ [extracellular] + 3 Na+ [cytosol]
   Genes: SLC1A3 or SLC1A6 or SLC1A1 or SLC1A2 or SLC1A7

Subsystem: Transport, extracellular